# Mismatch repair - Synechococcus sp. WH 7803
KEGG pathway syx03430
Organism: Synechococcus sp. WH 7803 (Prokaryotes > Bacteria > Cyanobacteriota > Synechococcus)
Projected from a reference pathway through KEGG orthologs, so not all of it need apply to this organism.
Class: Genetic Information Processing > Replication and repair

## Genes
  mutS (SynWH7803_0084): DNA mismatch repair protein MutS [K03555]
  SynWH7803_2097: Mismatch repair ATPase (MutS family) [K07456]
  uvrD (SynWH7803_0240): UvrD/REP helicase [K03657; EC 5.6.2.4]
  xseA (SynWH7803_2193): Exonuclease VII large subunit [K03601; EC 3.1.11.6]
  xseB (SynWH7803_2194): Exonuclease VII small subunit [K03602; EC 3.1.11.6]
  recJ (SynWH7803_1111): Single-stranded DNA-specific exonuclease [K07462; EC 3.1.-.-]
  ssb (SynWH7803_0171): Single-stranded DNA-binding protein [K03111]
  dnaE (SynWH7803_1067): DNA polymerase III alpha subunit [K02337; EC 2.7.7.7]
  dnaN (SynWH7803_0001): DNA polymerase III beta subunit [K02338; EC 2.7.7.7]
  dnaX (SynWH7803_0062): DNA polymerase III gamma/tau subunit [K02343; EC 2.7.7.7]
  holA (SynWH7803_0082): DNA polymerase III, delta subunit [K02340; EC 2.7.7.7]
  holB (SynWH7803_2243): DNA polymerase III delta prime subunit [K02341; EC 2.7.7.7]
  dnaQ (SynWH7803_1043): DNA polymerase III epsilon subunit [K02342; EC 2.7.7.7]
  ligA (SynWH7803_2428): NAD-dependent DNA ligase [K01972; EC 6.5.1.2]
